# Biosynthesis of amino acids - Pantoea sp. PSNIH1
KEGG pathway pant01230
Organism: Pantoea sp. PSNIH1 (Prokaryotes > Bacteria > Enterobacteria > Pantoea)
Genes are placed on KEGG's reference pathway by orthology. The organism may not use every step.
Class: Pathway map

This map presents a modular architecture of the biosynthesis pathways of twenty amino acids, which may be viewed as consisting of the core part and its extensions. The core part is the KEGG module for conversion of three-carbon compounds from glyceraldehyde-3P to pyruvate, together with the pathways around serine and glycine. This KEGG module is the most conserved one in the KEGG MODULE database and is found in almost all the completely sequenced genomes. The extensions are the pathways containing the reaction modules RM001, RM033, RM032, and RM002 for biosynthesis of branched-chain amino acids (left) and basic amino acids (bottom), and the pathways for biosynthesis of histidine and aromatic amino acids (top right). It is interesting to note that the so-called essential amino acids that cannot be synthesized in human and other organisms generally appear in these extensions. Furthermore, the bottom extension of basic amino acids appears to be most divergent containing multiple pathways for lysine biosynthesis and multiple gene sets for arginine biosynthesis.

Valine/isoleucine biosynthesis, pyruvate => valine / 2-oxobutanoate => isoleucine (module M00019, complete in this genome)
1. Pyruvate => (S)-2-Acetolactate. (S)-2-Acetolactate + CO2 <=> 2 Pyruvate (R00226, EC 2.2.1.6). Catalysed by acetolactate synthase I/II/III large subunit: PSNIH1_05085, PSNIH1_08335, PSNIH1_p00505; acetolactate synthase I/III small subunit: ilvH (PSNIH1_08340); acetolactate synthase II small subunit: ilvM (PSNIH1_05080).
2. (S)-2-Acetolactate <=> 3-Hydroxy-3-methyl-2-oxobutanoic acid (R05071, EC 1.1.1.86). Catalysed by ketol-acid reductoisomerase: PSNIH1_05055.
3. 3-Hydroxy-3-methyl-2-oxobutanoic acid => (R)-2,3-Dihydroxy-3-methylbutanoate. (R)-2,3-Dihydroxy-3-methylbutanoate + NADP+ <=> 3-Hydroxy-3-methyl-2-oxobutanoic acid + NADPH + H+ (R04440, EC 1.1.1.86). Catalysed by ketol-acid reductoisomerase: PSNIH1_05055.
  Alternative to steps 2-3: (S)-2-Acetolactate => (R)-2,3-Dihydroxy-3-methylbutanoate. (R)-2,3-Dihydroxy-3-methylbutanoate + NADP+ <=> (S)-2-Acetolactate + NADPH + H+ (R04439, EC 1.1.1.86). Catalysed by ketol-acid reductoisomerase: PSNIH1_05055.
4. (R)-2,3-Dihydroxy-3-methylbutanoate => 3-Methyl-2-oxobutanoic acid. (R)-2,3-Dihydroxy-3-methylbutanoate <=> 3-Methyl-2-oxobutanoic acid + H2O (R04441, EC 4.2.1.9). Catalysed by dihydroxy-acid dehydratase: PSNIH1_05070.
5. 3-Methyl-2-oxobutanoic acid <=> L-Valine. L-Valine + 2-Oxoglutarate <=> 3-Methyl-2-oxobutanoic acid + L-Glutamate (R01214, EC 2.6.1.42). Catalysed by branched-chain amino acid aminotransferase: PSNIH1_05075.
6. New starting compound: 2-Oxobutanoate => (S)-2-Aceto-2-hydroxybutanoate. Pyruvate + 2-Oxobutanoate <=> (S)-2-Aceto-2-hydroxybutanoate + CO2 (R08648, EC 2.2.1.6). Catalysed by acetolactate synthase I/II/III large subunit: PSNIH1_05085, PSNIH1_08335, PSNIH1_p00505; acetolactate synthase I/III small subunit: ilvH; acetolactate synthase II small subunit: ilvM.
7. (S)-2-Aceto-2-hydroxybutanoate <=> (R)-3-Hydroxy-3-methyl-2-oxopentanoate (R05069, EC 1.1.1.86). Catalysed by ketol-acid reductoisomerase: PSNIH1_05055.
8. (R)-3-Hydroxy-3-methyl-2-oxopentanoate => (R)-2,3-Dihydroxy-3-methylpentanoate. (R)-2,3-Dihydroxy-3-methylpentanoate + NADP+ <=> (R)-3-Hydroxy-3-methyl-2-oxopentanoate + NADPH + H+ (R05068, EC 1.1.1.86). Catalysed by ketol-acid reductoisomerase: PSNIH1_05055.
9. (R)-2,3-Dihydroxy-3-methylpentanoate => (S)-3-Methyl-2-oxopentanoic acid. (R)-2,3-Dihydroxy-3-methylpentanoate <=> (S)-3-Methyl-2-oxopentanoic acid + H2O (R05070, EC 4.2.1.9). Catalysed by dihydroxy-acid dehydratase: PSNIH1_05070.
10. (S)-3-Methyl-2-oxopentanoic acid <=> L-Isoleucine. L-Isoleucine + 2-Oxoglutarate <=> (S)-3-Methyl-2-oxopentanoic acid + L-Glutamate (R02199, EC 2.6.1.42). Catalysed by branched-chain amino acid aminotransferase: PSNIH1_05075.

Lysine biosynthesis, succinyl-DAP pathway, aspartate => lysine (module M00016, complete in this genome)
1. L-Aspartate => 4-Phospho-L-aspartate. ATP + L-Aspartate <=> ADP + 4-Phospho-L-aspartate (R00480, EC 2.7.2.4). Catalysed by aspartate kinase: PSNIH1_06815; bifunctional aspartokinase / homoserine dehydrogenase 1: thrA (PSNIH1_08125); bifunctional aspartokinase / homoserine dehydrogenase 2: metL (PSNIH1_05205).
2. 4-Phospho-L-aspartate => L-Aspartate 4-semialdehyde. L-Aspartate 4-semialdehyde + Orthophosphate + NADP+ <=> 4-Phospho-L-aspartate + NADPH + H+ (R02291, EC 1.2.1.11). Catalysed by aspartate-semialdehyde dehydrogenase: PSNIH1_06830.
3. L-Aspartate 4-semialdehyde => (2S,4S)-4-Hydroxy-2,3,4,5-tetrahydrodipicolinate. L-Aspartate 4-semialdehyde + Pyruvate <=> (2S,4S)-4-Hydroxy-2,3,4,5-tetrahydrodipicolinate + H2O (R10147, EC 4.3.3.7). Catalysed by 4-hydroxy-tetrahydrodipicolinate synthase: PSNIH1_01175.
4. (2S,4S)-4-Hydroxy-2,3,4,5-tetrahydrodipicolinate => 2,3,4,5-Tetrahydrodipicolinate. 2,3,4,5-Tetrahydrodipicolinate + NAD+ + H2O <=> (2S,4S)-4-Hydroxy-2,3,4,5-tetrahydrodipicolinate + NADH + H+ (R04198, EC 1.17.1.8). Catalysed by 4-hydroxy-tetrahydrodipicolinate reductase: PSNIH1_08205. Alternatively: 2,3,4,5-Tetrahydrodipicolinate + NADP+ + H2O <=> (2S,4S)-4-Hydroxy-2,3,4,5-tetrahydrodipicolinate + NADPH + H+ (R04199, EC 1.17.1.8). Catalysed by 4-hydroxy-tetrahydrodipicolinate reductase: PSNIH1_08205.
5. 2,3,4,5-Tetrahydrodipicolinate => N-Succinyl-2-L-amino-6-oxoheptanedioate. Succinyl-CoA + 2,3,4,5-Tetrahydrodipicolinate + H2O <=> CoA + N-Succinyl-2-L-amino-6-oxoheptanedioate (R04365, EC 2.3.1.117). Catalysed by 2,3,4,5-tetrahydropyridine-2,6-dicarboxylate N-succinyltransferase: dapD (PSNIH1_08685).
6. N-Succinyl-2-L-amino-6-oxoheptanedioate => N-Succinyl-LL-2,6-diaminoheptanedioate. N-Succinyl-LL-2,6-diaminoheptanedioate + 2-Oxoglutarate <=> N-Succinyl-2-L-amino-6-oxoheptanedioate + L-Glutamate (R04475, EC 2.6.1.17). Catalysed by acetylornithine/N-succinyldiaminopimelate aminotransferase: argD (PSNIH1_04575).
7. N-Succinyl-LL-2,6-diaminoheptanedioate => LL-2,6-Diaminoheptanedioate. N-Succinyl-LL-2,6-diaminoheptanedioate + H2O <=> Succinate + LL-2,6-Diaminoheptanedioate (R02734, EC 3.5.1.18). Catalysed by succinyl-diaminopimelate desuccinylase: PSNIH1_01140.
8. LL-2,6-Diaminoheptanedioate <=> meso-2,6-Diaminoheptanedioate (R02735, EC 5.1.1.7). Catalysed by diaminopimelate epimerase: dapF (PSNIH1_06380).
9. meso-2,6-Diaminoheptanedioate => L-Lysine. meso-2,6-Diaminoheptanedioate <=> L-Lysine + CO2 (R00451, EC 4.1.1.20). Catalysed by diaminopimelate decarboxylase: PSNIH1_02335.

Methionine biosynthesis, aspartate => homoserine => methionine (module M00017, complete in this genome)
1. L-Aspartate => 4-Phospho-L-aspartate. Reaction R00480 (PSNIH1_06815, thrA, metL), as in step 1 of module M00016.
2. 4-Phospho-L-aspartate => L-Aspartate 4-semialdehyde. Reaction R02291 (PSNIH1_06830), as in step 2 of module M00016.
3. L-Aspartate 4-semialdehyde => L-Homoserine. L-Homoserine + NAD+ <=> L-Aspartate 4-semialdehyde + NADH + H+ (R01773, EC 1.1.1.3). Catalysed by bifunctional aspartokinase / homoserine dehydrogenase 1: thrA; bifunctional aspartokinase / homoserine dehydrogenase 2: metL. Alternatively: L-Homoserine + NADP+ <=> L-Aspartate 4-semialdehyde + NADPH + H+ (R01775, EC 1.1.1.3). Catalysed by bifunctional aspartokinase / homoserine dehydrogenase 1: thrA; bifunctional aspartokinase / homoserine dehydrogenase 2: metL.
4. L-Homoserine => O-Succinyl-L-homoserine. Succinyl-CoA + L-Homoserine <=> CoA + O-Succinyl-L-homoserine (R01777, EC 2.3.1.46). Catalysed by homoserine O-succinyltransferase/O-acetyltransferase: PSNIH1_06765.
5. O-Succinyl-L-homoserine => L-Cystathionine. O-Succinyl-L-homoserine + L-Cysteine <=> L-Cystathionine + Succinate (R03260, EC 2.5.1.48). Catalysed by cystathionine gamma-synthase: PSNIH1_05210.
6. From the product of step 3: L-Homoserine => O-Phospho-L-homoserine. ATP + L-Homoserine <=> ADP + O-Phospho-L-homoserine (R01771, EC 2.7.1.39). Catalysed by homoserine kinase: PSNIH1_08130.
7. O-Phospho-L-homoserine => L-Cystathionine. Reaction R13363. No gene is listed for this step.
8. L-Cystathionine => L-Homocysteine. L-Cystathionine + H2O <=> L-Homocysteine + Ammonia + Pyruvate (R01286, EC 4.4.1.13). Catalysed by cysteine-S-conjugate beta-lyase: PSNIH1_02895; cysteine-S-conjugate beta-lyase: PSNIH1_14815.
9. L-Homocysteine => L-Methionine. 5-Methyltetrahydropteroyltri-L-glutamate + L-Homocysteine <=> Tetrahydropteroyltri-L-glutamate + L-Methionine (R04405, EC 2.1.1.14). Catalysed by 5-methyltetrahydropteroyltriglutamate--homocysteine methyltransferase: PSNIH1_p01880.

Histidine biosynthesis, PRPP => histidine (module M00026, complete in this genome)
1. 5-Phospho-alpha-D-ribose 1-diphosphate => 1-(5-Phospho-D-ribosyl)-ATP. 1-(5-Phospho-D-ribosyl)-ATP + Diphosphate <=> ATP + 5-Phospho-alpha-D-ribose 1-diphosphate (R01071, EC 2.4.2.17). Catalysed by ATP phosphoribosyltransferase: hisG (PSNIH1_15815).
2. 1-(5-Phospho-D-ribosyl)-ATP => Phosphoribosyl-AMP. 1-(5-Phospho-D-ribosyl)-ATP + H2O <=> Phosphoribosyl-AMP + Diphosphate (R04035, EC 3.6.1.31). Catalysed by phosphoribosyl-AMP cyclohydrolase / phosphoribosyl-ATP pyrophosphohydrolase: PSNIH1_15850.
3. Phosphoribosyl-AMP => 5-(5-Phospho-D-ribosylaminoformimino)-1-(5-phosphoribosyl)-imidazole-4-carboxamide. Phosphoribosyl-AMP + H2O <=> 5-(5-Phospho-D-ribosylaminoformimino)-1-(5-phosphoribosyl)-imidazole-4-carboxamide (R04037, EC 3.5.4.19). Catalysed by phosphoribosyl-AMP cyclohydrolase / phosphoribosyl-ATP pyrophosphohydrolase: PSNIH1_15850.
4. 5-(5-Phospho-D-ribosylaminoformimino)-1-(5-phosphoribosyl)-imidazole-4-carboxamide <=> N-(5'-Phospho-D-1'-ribulosylformimino)-5-amino-1-(5''-phospho-D-ribosyl)-4-imidazolecarboxamide (R04640, EC 5.3.1.16). Catalysed by phosphoribosylformimino-5-aminoimidazole carboxamide ribotide isomerase: PSNIH1_15840.
5. N-(5'-Phospho-D-1'-ribulosylformimino)-5-amino-1-(5''-phospho-D-ribosyl)-4-imidazolecarboxamide => D-erythro-1-(Imidazol-4-yl)glycerol 3-phosphate. N-(5'-Phospho-D-1'-ribulosylformimino)-5-amino-1-(5''-phospho-D-ribosyl)-4-imidazolecarboxamide + L-Glutamine <=> D-erythro-1-(Imidazol-4-yl)glycerol 3-phosphate + 1-(5'-Phosphoribosyl)-5-amino-4-imidazolecarboxamide + L-Glutamate (R04558, EC 4.3.2.10). Catalysed by imidazole glycerol-phosphate synthase subunit HisF: PSNIH1_15845; imidazole glycerol-phosphate synthase subunit HisH: hisH (PSNIH1_15835).
6. D-erythro-1-(Imidazol-4-yl)glycerol 3-phosphate => 3-(Imidazol-4-yl)-2-oxopropyl phosphate. D-erythro-1-(Imidazol-4-yl)glycerol 3-phosphate <=> 3-(Imidazol-4-yl)-2-oxopropyl phosphate + H2O (R03457, EC 4.2.1.19). Catalysed by imidazoleglycerol-phosphate dehydratase / histidinol-phosphatase: PSNIH1_15830.
7. 3-(Imidazol-4-yl)-2-oxopropyl phosphate => L-Histidinol phosphate. L-Histidinol phosphate + 2-Oxoglutarate <=> 3-(Imidazol-4-yl)-2-oxopropyl phosphate + L-Glutamate (R03243, EC 2.6.1.9). Catalysed by histidinol-phosphate aminotransferase: PSNIH1_15825.
8. L-Histidinol phosphate => L-Histidinol. L-Histidinol phosphate + H2O <=> L-Histidinol + Orthophosphate (R03013, EC 3.1.3.15). Catalysed by imidazoleglycerol-phosphate dehydratase / histidinol-phosphatase: PSNIH1_15830.
9. L-Histidinol => L-Histidinal. L-Histidinol + NAD+ <=> L-Histidinal + NADH + H+ (R03012, EC 1.1.1.23). Catalysed by histidinol dehydrogenase: hisD (PSNIH1_15820).
10. L-Histidinal => L-Histidine. L-Histidinal + H2O + NAD+ <=> L-Histidine + NADH + H+ (R01163, EC 1.1.1.23). Catalysed by histidinol dehydrogenase: hisD.

Shikimate pathway, phosphoenolpyruvate + erythrose-4P => chorismate (module M00022, complete in this genome)
1. Phosphoenolpyruvate + D-Erythrose 4-phosphate => 2-Dehydro-3-deoxy-D-arabino-heptonate 7-phosphate. Phosphoenolpyruvate + D-Erythrose 4-phosphate + H2O <=> 2-Dehydro-3-deoxy-D-arabino-heptonate 7-phosphate + Orthophosphate (R01826, EC 2.5.1.54). Catalysed by 3-deoxy-7-phosphoheptulonate synthase: PSNIH1_01820, PSNIH1_10465, PSNIH1_12535.
2. 2-Dehydro-3-deoxy-D-arabino-heptonate 7-phosphate => 3-Dehydroquinate. 2-Dehydro-3-deoxy-D-arabino-heptonate 7-phosphate <=> 3-Dehydroquinate + Orthophosphate (R03083, EC 4.2.3.4). Catalysed by 3-dehydroquinate synthase: aroB (PSNIH1_04625).
3. 3-Dehydroquinate => 3-Dehydroshikimate. 3-Dehydroquinate <=> 3-Dehydroshikimate + H2O (R03084, EC 4.2.1.10). Catalysed by 3-dehydroquinate dehydratase II: PSNIH1_04125.
4. 3-Dehydroshikimate => Shikimate. Shikimate + NADP+ <=> 3-Dehydroshikimate + NADPH + H+ (R02413, EC 1.1.1.25). Catalysed by shikimate dehydrogenase: PSNIH1_04225.
5. Shikimate => Shikimate 3-phosphate. ATP + Shikimate <=> ADP + Shikimate 3-phosphate (R02412, EC 2.7.1.71). Catalysed by shikimate kinase: aroK (PSNIH1_04630), PSNIH1_09335.
6. Shikimate 3-phosphate => 5-O-(1-Carboxyvinyl)-3-phosphoshikimate. Phosphoenolpyruvate + Shikimate 3-phosphate <=> Orthophosphate + 5-O-(1-Carboxyvinyl)-3-phosphoshikimate (R03460, EC 2.5.1.19). Catalysed by 3-phosphoshikimate 1-carboxyvinyltransferase: PSNIH1_11180.
7. 5-O-(1-Carboxyvinyl)-3-phosphoshikimate => Chorismate. 5-O-(1-Carboxyvinyl)-3-phosphoshikimate <=> Chorismate + Orthophosphate (R01714, EC 4.2.3.5). Catalysed by chorismate synthase: PSNIH1_00260.

Tryptophan biosynthesis, chorismate => tryptophan (module M00023, complete in this genome)
1. Chorismate => Anthranilate. Chorismate + Ammonia <=> Anthranilate + Pyruvate + H2O (R00985, EC 4.1.3.27). Catalysed by anthranilate synthase component I: PSNIH1_14080; anthranilate synthase component II: PSNIH1_14085. Alternatively: Chorismate + L-Glutamine <=> Anthranilate + Pyruvate + L-Glutamate (R00986, EC 4.1.3.27). Catalysed by anthranilate synthase component I: PSNIH1_14080; anthranilate synthase component II: PSNIH1_14085.
2. Anthranilate => N-(5-Phospho-D-ribosyl)anthranilate. N-(5-Phospho-D-ribosyl)anthranilate + Diphosphate <=> Anthranilate + 5-Phospho-alpha-D-ribose 1-diphosphate (R01073, EC 2.4.2.18). Catalysed by anthranilate phosphoribosyltransferase: PSNIH1_14090.
3. N-(5-Phospho-D-ribosyl)anthranilate <=> 1-(2-Carboxyphenylamino)-1-deoxy-D-ribulose 5-phosphate (R03509, EC 5.3.1.24). Catalysed by indole-3-glycerol phosphate synthase / phosphoribosylanthranilate isomerase: PSNIH1_14095.
4. 1-(2-Carboxyphenylamino)-1-deoxy-D-ribulose 5-phosphate => Indoleglycerol phosphate. 1-(2-Carboxyphenylamino)-1-deoxy-D-ribulose 5-phosphate <=> Indoleglycerol phosphate + CO2 + H2O (R03508, EC 4.1.1.48). Catalysed by indole-3-glycerol phosphate synthase / phosphoribosylanthranilate isomerase: PSNIH1_14095.
5. Indoleglycerol phosphate => L-Tryptophan. L-Serine + Indoleglycerol phosphate <=> L-Tryptophan + D-Glyceraldehyde 3-phosphate + H2O (R02722, EC 4.2.1.20). Catalysed by tryptophan synthase alpha chain: PSNIH1_14105; tryptophan synthase beta chain: PSNIH1_14100.

Glycolysis, core module involving three-carbon compounds (module M00002, complete in this genome)
1. Glycerone phosphate <=> D-Glyceraldehyde 3-phosphate. D-Glyceraldehyde 3-phosphate <=> Glycerone phosphate (R01015, EC 5.3.1.1). Catalysed by triosephosphate isomerase (TIM): PSNIH1_05290.
2. D-Glyceraldehyde 3-phosphate <=> 3-Phospho-D-glyceroyl phosphate. D-Glyceraldehyde 3-phosphate + Orthophosphate + NAD+ <=> 3-Phospho-D-glyceroyl phosphate + NADH + H+ (R01061, EC 1.2.1.12). Catalysed by glyceraldehyde 3-phosphate dehydrogenase (phosphorylating): PSNIH1_14295.
3. 3-Phospho-D-glyceroyl phosphate <=> 3-Phospho-D-glycerate. ATP + 3-Phospho-D-glycerate <=> ADP + 3-Phospho-D-glyceroyl phosphate (R01512, EC 2.7.2.3). Catalysed by phosphoglycerate kinase: PSNIH1_02515.
4. 3-Phospho-D-glycerate <=> 2-Phospho-D-glycerate. 2-Phospho-D-glycerate <=> 3-Phospho-D-glycerate (R01518, EC 5.4.2.11). Catalysed by 2,3-bisphosphoglycerate-dependent phosphoglycerate mutase: gpmA (PSNIH1_10470); 2,3-bisphosphoglycerate-dependent phosphoglycerate mutase: PSNIH1_08095.
5. 2-Phospho-D-glycerate <=> Phosphoenolpyruvate. 2-Phospho-D-glycerate <=> Phosphoenolpyruvate + H2O (R00658, EC 4.2.1.11). Catalysed by enolase 1/2/3: eno (PSNIH1_02060).
6. Phosphoenolpyruvate => Pyruvate. ATP + Pyruvate <=> ADP + Phosphoenolpyruvate (R00200, EC 2.7.1.40). Catalysed by pyruvate kinase: PSNIH1_12610, PSNIH1_14725.

Ornithine biosynthesis, glutamate => ornithine (module M00028, complete in this genome)
1. L-Glutamate => N-Acetyl-L-glutamate. Acetyl-CoA + L-Glutamate <=> CoA + N-Acetyl-L-glutamate (R00259, EC 2.3.1.1). Catalysed by amino-acid N-acetyltransferase: PSNIH1_02220.
2. N-Acetyl-L-glutamate => N-Acetyl-L-glutamate 5-phosphate. ATP + N-Acetyl-L-glutamate <=> ADP + N-Acetyl-L-glutamate 5-phosphate (R02649, EC 2.7.2.8). Catalysed by acetylglutamate kinase: PSNIH1_05185.
3. N-Acetyl-L-glutamate 5-phosphate => N-Acetyl-L-glutamate 5-semialdehyde. N-Acetyl-L-glutamate 5-semialdehyde + Orthophosphate + NADP+ <=> N-Acetyl-L-glutamate 5-phosphate + NADPH + H+ (R03443, EC 1.2.1.38). Catalysed by N-acetyl-gamma-glutamyl-phosphate reductase: PSNIH1_05190.
4. N-Acetyl-L-glutamate 5-semialdehyde => N-Acetylornithine. N-Acetylornithine + 2-Oxoglutarate <=> N-Acetyl-L-glutamate 5-semialdehyde + L-Glutamate (R02283, EC 2.6.1.11). Catalysed by acetylornithine/N-succinyldiaminopimelate aminotransferase: argD.
5. N-Acetylornithine => L-Ornithine. N-Acetylornithine + H2O <=> Acetate + L-Ornithine (R00669, EC 3.5.1.16). Catalysed by acetylornithine deacetylase: PSNIH1_05195.

Pentose phosphate pathway, non-oxidative phase, fructose-6P => ribose-5P (module M00007, complete in this genome)
1. D-Fructose 6-phosphate + D-Glyceraldehyde 3-phosphate <=> D-Erythrose 4-phosphate + D-Xylulose 5-phosphate (R01067, EC 2.2.1.1). Catalysed by transketolase: PSNIH1_01050, PSNIH1_02525.
2. D-Erythrose 4-phosphate + D-Fructose 6-phosphate <=> Sedoheptulose 7-phosphate + D-Glyceraldehyde 3-phosphate. Sedoheptulose 7-phosphate + D-Glyceraldehyde 3-phosphate <=> D-Erythrose 4-phosphate + D-Fructose 6-phosphate (R08575, EC 2.2.1.2). Catalysed by transaldolase: PSNIH1_01045, PSNIH1_08145.
3. Sedoheptulose 7-phosphate + D-Glyceraldehyde 3-phosphate <=> D-Ribose 5-phosphate + D-Xylulose 5-phosphate (R01641, EC 2.2.1.1). Catalysed by transketolase: PSNIH1_01050, PSNIH1_02525.
4. D-Xylulose 5-phosphate <=> D-Ribulose 5-phosphate. D-Ribulose 5-phosphate <=> D-Xylulose 5-phosphate (R01529, EC 5.1.3.1). Catalysed by ribulose-phosphate 3-epimerase: PSNIH1_04610.
5. D-Ribulose 5-phosphate <=> D-Ribose 5-phosphate. D-Ribose 5-phosphate <=> D-Ribulose 5-phosphate (R01056, EC 5.3.1.6). Catalysed by ribose 5-phosphate isomerase A: PSNIH1_02475; ribose 5-phosphate isomerase B: PSNIH1_13310.

Serine biosynthesis, glycerate-3P => serine (module M00020, complete in this genome)
1. 3-Phospho-D-glycerate <=> 3-Phosphonooxypyruvate. 3-Phospho-D-glycerate + NAD+ <=> 3-Phosphonooxypyruvate + NADH + H+ (R01513, EC 1.1.1.95). Catalysed by D-3-phosphoglycerate dehydrogenase / 2-oxoglutarate reductase: PSNIH1_02470.
2. 3-Phosphonooxypyruvate <=> O-Phospho-L-serine. O-Phospho-L-serine + 2-Oxoglutarate <=> 3-Phosphonooxypyruvate + L-Glutamate (R04173, EC 2.6.1.52). Catalysed by phosphoserine aminotransferase: PSNIH1_11175.
3. O-Phospho-L-serine => L-Serine. O-Phospho-L-serine + H2O <=> L-Serine + Orthophosphate (R00582, EC 3.1.3.3). Catalysed by phosphoserine phosphatase: serB (PSNIH1_08055).

Phenylalanine biosynthesis, chorismate => phenylpyruvate => phenylalanine (module M00024, complete in this genome)
1. Chorismate <=> Prephenate (R01715, EC 5.4.99.5). Catalysed by chorismate mutase / prephenate dehydratase: pheA (PSNIH1_01810); chorismate mutase / prephenate dehydrogenase: tyrA (PSNIH1_01815).
2. Prephenate => Phenylpyruvate. Prephenate <=> Phenylpyruvate + H2O + CO2 (R01373, EC 4.2.1.51, 4.2.1.91). Catalysed by cyclohexadienyl dehydratase: PSNIH1_02930; chorismate mutase / prephenate dehydratase: pheA.
3. Phenylpyruvate => L-Phenylalanine. L-Phenylalanine + 2-Oxoglutarate <=> Phenylpyruvate + L-Glutamate (R00694, EC 2.6.1.1, 2.6.1.57, 2.6.1.9). Catalysed by aspartate aminotransferase: PSNIH1_11265; histidinol-phosphate aminotransferase: PSNIH1_15825; aromatic-amino-acid transaminase: PSNIH1_07085.

Tyrosine biosynthesis, chorismate => HPP => tyrosine (module M00025, complete in this genome)
1. Chorismate => Prephenate. Reaction R01715 (pheA, tyrA), as in step 1 of module M00024.
2. Prephenate => 3-(4-Hydroxyphenyl)pyruvate. Prephenate + NAD+ <=> 3-(4-Hydroxyphenyl)pyruvate + CO2 + NADH + H+ (R01728, EC 1.3.1.12). Catalysed by chorismate mutase / prephenate dehydrogenase: tyrA.
3. 3-(4-Hydroxyphenyl)pyruvate => L-Tyrosine. L-Tyrosine + 2-Oxoglutarate <=> 3-(4-Hydroxyphenyl)pyruvate + L-Glutamate (R00734, EC 2.6.1.1, 2.6.1.57, 2.6.1.9). Catalysed by aspartate aminotransferase: PSNIH1_11265; histidinol-phosphate aminotransferase: PSNIH1_15825; aromatic-amino-acid transaminase: PSNIH1_07085.

Citrate cycle, first carbon oxidation, oxaloacetate => 2-oxoglutarate (module M00010, complete in this genome)
1. Oxaloacetate + Acetyl-CoA => Citrate. Citrate + CoA <=> Acetyl-CoA + H2O + Oxaloacetate (R00351, EC 2.3.3.1). Catalysed by citrate synthase: gltA (PSNIH1_10325).
2. Citrate => Isocitrate. Citrate <=> cis-Aconitate + H2O (R01325, EC 4.2.1.3). Catalysed by aconitate hydratase: PSNIH1_14025; aconitate hydratase 2 / 2-methylisocitrate dehydratase: PSNIH1_08525. Then: Isocitrate <=> cis-Aconitate + H2O (R01900, EC 4.2.1.3). Catalysed by aconitate hydratase: PSNIH1_14025; aconitate hydratase 2 / 2-methylisocitrate dehydratase: PSNIH1_08525. Alternatively: Citrate <=> Isocitrate (R01324, EC 4.2.1.3). Catalysed by aconitate hydratase: PSNIH1_14025; aconitate hydratase 2 / 2-methylisocitrate dehydratase: PSNIH1_08525.
3. Isocitrate => 2-Oxoglutarate. Isocitrate + NADP+ <=> Oxalosuccinate + NADPH + H+ (R01899, EC 1.1.1.42). Catalysed by isocitrate dehydrogenase: PSNIH1_12080. Then: Oxalosuccinate <=> 2-Oxoglutarate + CO2 (R00268, EC 1.1.1.42). Catalysed by isocitrate dehydrogenase: PSNIH1_12080. Alternatively: Isocitrate + NADP+ <=> 2-Oxoglutarate + CO2 + NADPH + H+ (R00267, EC 1.1.1.42). Catalysed by isocitrate dehydrogenase: PSNIH1_12080.

Proline biosynthesis, glutamate => proline (module M00015, complete in this genome)
1. L-Glutamate => L-Glutamyl 5-phosphate. ATP + L-Glutamate <=> ADP + L-Glutamyl 5-phosphate (R00239, EC 2.7.2.11). Catalysed by glutamate 5-kinase: PSNIH1_09105.
2. L-Glutamyl 5-phosphate => L-Glutamate 5-semialdehyde. L-Glutamate 5-semialdehyde + Orthophosphate + NADP+ <=> L-Glutamyl 5-phosphate + NADPH + H+ (R03313, EC 1.2.1.41). Catalysed by glutamate-5-semialdehyde dehydrogenase: PSNIH1_09110.
3. L-Glutamate 5-semialdehyde => (S)-1-Pyrroline-5-carboxylate. L-Glutamate 5-semialdehyde <=> (S)-1-Pyrroline-5-carboxylate + H2O (R03314). Non-enzymatic.
4. (S)-1-Pyrroline-5-carboxylate => L-Proline. L-Proline + NADP+ <=> (S)-1-Pyrroline-5-carboxylate + NADPH + H+ (R01251, EC 1.5.1.2). Catalysed by pyrroline-5-carboxylate reductase: PSNIH1_09320.

Arginine biosynthesis, ornithine => arginine (module M00844, complete in this genome)
1. Carbamoyl phosphate + L-Ornithine => L-Citrulline. Carbamoyl phosphate + L-Ornithine <=> Orthophosphate + L-Citrulline (R01398, EC 2.1.3.3). Catalysed by ornithine carbamoyltransferase: PSNIH1_07745.
2. L-Citrulline + L-Aspartate => N-(L-Arginino)succinate. ATP + L-Citrulline + L-Aspartate <=> AMP + Diphosphate + N-(L-Arginino)succinate (R01954, EC 6.3.4.5). Catalysed by argininosuccinate synthase: PSNIH1_05180.
3. N-(L-Arginino)succinate => L-Arginine + Fumarate. N-(L-Arginino)succinate <=> Fumarate + L-Arginine (R01086, EC 4.3.2.1). Catalysed by argininosuccinate lyase: PSNIH1_05175.

Cysteine biosynthesis, serine => cysteine (module M00021, complete in this genome)
1. L-Serine => O-Acetyl-L-serine. L-Serine + Acetyl-CoA <=> O-Acetyl-L-serine + CoA (R00586, EC 2.3.1.30). Catalysed by serine O-acetyltransferase: cysE (PSNIH1_05335).
2. O-Acetyl-L-serine + Hydrogen sulfide => L-Cysteine. O-Acetyl-L-serine + Hydrogen sulfide <=> L-Cysteine + Acetate (R00897, EC 2.5.1.47). Catalysed by cysteine synthase: PSNIH1_00960, PSNIH1_09625.

Isoleucine biosynthesis, pyruvate => 2-oxobutanoate (module M00535, partly present)
1. Pyruvate => (R)-2-Methylmalate. Reaction R07399. No gene is listed for this step.
2. (R)-2-Methylmalate => 2-Methylmaleate. (R)-2-Methylmalate <=> 2-Methylmaleate + H2O (R03896, EC 4.2.1.35). Catalysed by 3-isopropylmalate/(R)-2-methylmalate dehydratase large subunit: PSNIH1_08315; 3-isopropylmalate/(R)-2-methylmalate dehydratase small subunit: leuD (PSNIH1_08310).
3. 2-Methylmaleate => D-erythro-3-Methylmalate. 2-Methylmaleate + H2O <=> D-erythro-3-Methylmalate (R03898, EC 4.2.1.35). Catalysed by 3-isopropylmalate/(R)-2-methylmalate dehydratase large subunit: PSNIH1_08315; 3-isopropylmalate/(R)-2-methylmalate dehydratase small subunit: leuD.
4. D-erythro-3-Methylmalate => 2-Oxobutanoate. 2-Oxobutanoate + CO2 + NADH + H+ <=> D-erythro-3-Methylmalate + NAD+ (R00994, EC 1.1.1.85). Catalysed by 3-isopropylmalate dehydrogenase: PSNIH1_08320.

Cysteine biosynthesis, methionine => cysteine (module M00609, partly present)
1. L-Methionine => S-Adenosyl-L-methionine. Orthophosphate + Diphosphate + S-Adenosyl-L-methionine <=> ATP + L-Methionine + H2O (R00177, EC 2.5.1.6). Catalysed by S-adenosylmethionine synthetase: PSNIH1_02575.
2. S-Adenosyl-L-methionine => S-Adenosyl-L-homocysteine. Reaction R10404. No gene is listed for this step.
3. S-Adenosyl-L-homocysteine => S-Ribosyl-L-homocysteine. S-Adenosyl-L-homocysteine + H2O <=> S-Ribosyl-L-homocysteine + Adenine (R00194, EC 3.2.2.9). Catalysed by adenosylhomocysteine nucleosidase: PSNIH1_08660.
4. S-Ribosyl-L-homocysteine => L-Homocysteine. S-Ribosyl-L-homocysteine <=> (S)-4,5-Dihydroxypentane-2,3-dione + L-Homocysteine (R01291, EC 4.4.1.21). Catalysed by S-ribosylhomocysteine lyase: PSNIH1_01860.
5. L-Homocysteine => L-Cystathionine. Reaction R10305. No gene is listed for this step.
6. L-Cystathionine => L-Cysteine. Reaction R01001. No gene is listed for this step.

Formaldehyde assimilation, ribulose monophosphate pathway (module M00345, partly present)
1. D-Ribulose 5-phosphate + Formaldehyde <=> D-arabino-Hex-3-ulose 6-phosphate. Reaction R05338. No gene is listed for this step.
2. D-arabino-Hex-3-ulose 6-phosphate <=> D-Fructose 6-phosphate. Reaction R05339. No gene is listed for this step.
3. D-Fructose 6-phosphate <=> D-Fructose 1,6-bisphosphate. ATP + D-Fructose 6-phosphate <=> ADP + D-Fructose 1,6-bisphosphate (R00756, EC 2.7.1.11). Catalysed by 6-phosphofructokinase 1: PSNIH1_05305.
4. D-Fructose 1,6-bisphosphate <=> D-Glyceraldehyde 3-phosphate. D-Fructose 1,6-bisphosphate <=> Glycerone phosphate + D-Glyceraldehyde 3-phosphate (R01068, EC 4.1.2.13). Catalysed by fructose-bisphosphate aldolase, class II: PSNIH1_02510, PSNIH1_15650.

Further reactions
  N-Acetyl-L-citrulline => L-Citrulline. N-Acetyl-L-citrulline + H2O <=> Acetate + L-Citrulline (R09107, EC 3.5.1.16). Catalysed by acetylornithine deacetylase: PSNIH1_05195.
  L-Threonine => 2-Oxobutanoate. L-Threonine <=> 2-Oxobutanoate + Ammonia (R00996, EC 4.3.1.19). Catalysed by threonine dehydratase: PSNIH1_05065.
  O-Phospho-L-homoserine => L-Threonine. O-Phospho-L-homoserine + H2O <=> L-Threonine + Orthophosphate (R01466, EC 4.2.3.1). Catalysed by threonine synthase: PSNIH1_08135.
  Prephenate => L-Arogenate. Oxaloacetate + L-Arogenate <=> L-Aspartate + Prephenate (R01731, EC 2.6.1.57). Catalysed by aromatic-amino-acid transaminase: PSNIH1_07085.
  L-Arogenate => L-Phenylalanine. L-Arogenate <=> L-Phenylalanine + H2O + CO2 (R00691, EC 4.2.1.51, 4.2.1.91). Catalysed by cyclohexadienyl dehydratase: PSNIH1_02930; chorismate mutase / prephenate dehydratase: pheA.
  D-Ribose 5-phosphate => 5-Phospho-alpha-D-ribose 1-diphosphate. ATP + D-Ribose 5-phosphate <=> AMP + 5-Phospho-alpha-D-ribose 1-diphosphate (R01049, EC 2.7.6.1). Catalysed by ribose-phosphate pyrophosphokinase: PSNIH1_14940.
  L-Aspartate 4-semialdehyde => L-2,4-Diaminobutanoate. L-Glutamate + L-Aspartate 4-semialdehyde <=> 2-Oxoglutarate + L-2,4-Diaminobutanoate (R06977, EC 2.6.1.76). Catalysed by diaminobutyrate-2-oxoglutarate transaminase: PSNIH1_p00675.
  3-Methyl-2-oxobutanoic acid => alpha-Isopropylmalate. alpha-Isopropylmalate + CoA <=> Acetyl-CoA + 3-Methyl-2-oxobutanoic acid + H2O (R01213, EC 2.3.3.13). Catalysed by 2-isopropylmalate synthase: PSNIH1_08325, PSNIH1_12990.
  alpha-Isopropylmalate => (2R,3S)-3-Isopropylmalate. (2R,3S)-3-Isopropylmalate <=> alpha-Isopropylmalate (R10170, EC 4.2.1.33). Catalysed by 3-isopropylmalate/(R)-2-methylmalate dehydratase large subunit: PSNIH1_08315; 3-isopropylmalate/(R)-2-methylmalate dehydratase small subunit: leuD.
  (2R,3S)-3-Isopropylmalate => 4-Methyl-2-oxopentanoate. (2R,3S)-3-Isopropylmalate + NAD+ <=> 4-Methyl-2-oxopentanoate + CO2 + NADH + H+ (R10052, EC 1.1.1.85). Catalysed by 3-isopropylmalate dehydrogenase: PSNIH1_08320.
  L-Aspartate <=> Oxaloacetate. L-Aspartate + 2-Oxoglutarate <=> Oxaloacetate + L-Glutamate (R00355, EC 2.6.1.1). Catalysed by aspartate aminotransferase: PSNIH1_11265.
  L-Aspartate => L-Asparagine. ATP + L-Aspartate + L-Glutamine + H2O <=> AMP + Diphosphate + L-Asparagine + L-Glutamate (R00578, EC 6.3.5.4). Catalysed by asparagine synthase (glutamine-hydrolysing): asnB (PSNIH1_10195).
  L-Glutamate => L-Glutamine. ATP + L-Glutamate + Ammonia <=> ADP + Orthophosphate + L-Glutamine (R00253, EC 6.3.1.2). Catalysed by glutamine synthetase: glnA (PSNIH1_05605).
  L-Glutamine => L-Glutamate. 2 L-Glutamate + NADP+ <=> L-Glutamine + 2-Oxoglutarate + NADPH + H+ (R00114, EC 1.4.1.13). Catalysed by glutamate synthase (NADPH) large chain: PSNIH1_07460.
  L-Threonine <=> Glycine. L-Threonine <=> Glycine + Acetaldehyde (R00751, EC 4.1.2.48). Catalysed by threonine aldolase: PSNIH1_11065.
  Glycine <=> L-Serine. 5,10-Methylenetetrahydrofolate + Glycine + H2O <=> Tetrahydrofolate + L-Serine (R00945, EC 2.1.2.1). Catalysed by glycine hydroxymethyltransferase: PSNIH1_01435, glyA (PSNIH1_15580).
  L-Serine => Pyruvate. L-Serine <=> Pyruvate + Ammonia (R00220, EC 4.3.1.17, 4.3.1.19). Catalysed by L-serine dehydratase: PSNIH1_14445, PSNIH1_15575; threonine dehydratase: PSNIH1_05065.
  2-Oxoglutarate <=> L-Glutamate. L-Alanine + 2-Oxoglutarate <=> Pyruvate + L-Glutamate (R00258, EC 2.6.1.2). Catalysed by alanine-synthesizing transaminase: PSNIH1_00040.
  (S)-1-Pyrroline-5-carboxylate => L-Proline. L-Proline + NAD+ <=> (S)-1-Pyrroline-5-carboxylate + NADH + H+ (R01248, EC 1.5.1.2). Catalysed by pyrroline-5-carboxylate reductase: PSNIH1_09320.
  O-Phospho-L-serine => L-Cysteine. O-Phospho-L-serine + Hydrogen sulfide <=> L-Cysteine + Orthophosphate (R07274, EC 2.5.1.47). Catalysed by cysteine synthase: PSNIH1_00960, PSNIH1_09625.
  O-Acetyl-L-serine => S-Sulfo-L-cysteine. O-Acetyl-L-serine + Thiosulfate <=> S-Sulfo-L-cysteine + Acetate (R03132, EC 2.5.1.144). Catalysed by S-sulfo-L-cysteine synthase (O-acetyl-L-serine-dependent): cysM (PSNIH1_00995).
  L-Histidinol => L-Histidine. L-Histidinol + 2 NAD+ + H2O <=> L-Histidine + 2 NADH + 2 H+ (R01158, EC 1.1.1.23). Catalysed by histidinol dehydrogenase: hisD.
  L-Leucine <=> 4-Methyl-2-oxopentanoate. L-Leucine + 2-Oxoglutarate <=> 4-Methyl-2-oxopentanoate + L-Glutamate (R01090, EC 2.6.1.42). Catalysed by branched-chain amino acid aminotransferase: PSNIH1_05075.

Modules complete in this genome
  Valine/isoleucine biosynthesis, pyruvate => valine / 2-oxobutanoate => isoleucine (M00019)
  Serine biosynthesis, glycerate-3P => serine (M00020)
  Cysteine biosynthesis, serine => cysteine (M00021)
  Shikimate pathway, phosphoenolpyruvate + erythrose-4P => chorismate (M00022)
  Tryptophan biosynthesis, chorismate => tryptophan (M00023)
  Phenylalanine biosynthesis, chorismate => phenylpyruvate => phenylalanine (M00024)
  Tyrosine biosynthesis, chorismate => HPP => tyrosine (M00025)
  Histidine biosynthesis, PRPP => histidine (M00026)
  Ornithine biosynthesis, glutamate => ornithine (M00028)
  Citrate cycle, first carbon oxidation, oxaloacetate => 2-oxoglutarate (M00010)
  Glycolysis, core module involving three-carbon compounds (M00002)
  PRPP biosynthesis, ribose-5P => PRPP (M00005)
  Pentose phosphate pathway, non-oxidative phase, fructose-6P => ribose-5P (M00007)
  Proline biosynthesis, glutamate => proline (M00015)
  Lysine biosynthesis, succinyl-DAP pathway, aspartate => lysine (M00016)
  Methionine biosynthesis, aspartate => homoserine => methionine (M00017)
  Threonine biosynthesis, aspartate => homoserine => threonine (M00018)
  Isoleucine biosynthesis, threonine => 2-oxobutanoate => isoleucine (M00570)
  Leucine biosynthesis, 2-oxoisovalerate => 2-oxoisocaproate (M00432)
  Arginine biosynthesis, ornithine => arginine (M00844)
